A KEGG organism pathway
Organism: Helicobacter pylori BM012A (Prokaryotes > Bacteria > Campylobacterota > Helicobacter)
Genes are placed on KEGG's reference pathway by orthology. The organism may not use every step.

Reactions
Malonyl-CoA + Acyl-carrier protein => Malonyl-[acyl-carrier protein]. Malonyl-CoA + Acyl-carrier protein <=> CoA + Malonyl-[acyl-carrier protein] (R01626, EC 2.3.1.39). Catalysed by [acyl-carrier-protein] S-malonyltransferase: U063_0433.
Apo-[acyl-carrier protein] => Acyl-carrier protein. CoA + Apo-[acyl-carrier protein] <=> Adenosine 3',5'-bisphosphate + Acyl-carrier protein (R01625, EC 2.7.8.7). Catalysed by holo-[acyl-carrier protein] synthase: U063_1112.

Other genes on the map
U063_0866: Acyl carrier protein [K02078]

The pathway described above: Mycolic acid biosynthesis - Helicobacter pylori BM012A
KEGG pathway heb00074
Class: Metabolism > Lipid metabolism
